KBase model GCF_000008365.1: Nitrogen metabolism
Organism: Mycoplasma mobile 163K
4 reactions.
The model file names no subsystems; reactions are grouped by the subsystem or pathway that their identifiers have in BiGG, VMH, KEGG or MetaCyc, so a group may be only a fragment of its pathway.

reaction | equation | compartment | EC | gene rule | PMID
rxn01806_c0: nitrous-oxide:NAD+ oxidoreductase | H2O + NAD + Nitrous oxide → NADH + H+ + 2 NO | cytosol | 1.7.1.14 | - | -
rxn00567_c0: nitric-oxide:ferricytochrome-c oxidoreductase | H2O + Cytochrome c3+ + NO → 2 H+ + Nitrite + Cytochrome c2+ | cytosol | 1.7.2.1 | - | -
rxn05893_c0: Ammonia:ferredoxin oxidoreductase | 8 H+ + Nitrite + 6 Reducedferredoxin → 2 H2O + NH3 + 6 Oxidizedferredoxin | cytosol | 1.7.7.1 | - | -
rxn06874_c0: reduced ferredoxin:dinitrogen oxidoreductase (ATP-hydrolysing) | 16 ADP + 16 Phosphate + 2 NH3 + 6 H+ + 8 Oxidizedferredoxin + H2 → 16 H2O + 16 ATP + N2 + 8 Reducedferredoxin | cytosol | 1.18.6.1 | - | -